blankName (saracardoso/Metabolic_Models): Bile acid recycling
Organism: Homo sapiens
33 reactions and 16 genes.

reaction | equation | compartment | EC | gene rule | PMID
MAR01847 | H2O + sulfoglycolithocholate → glycolithocholate + H+ + sulfate | cytosol | 3.1.6.2 | STS | 1606923, 10049998 Closed in the default model.
MAR01848 | AMP + choloyl-CoA + PPi ⇌ ATP + cholate + CoA | endoplasmic reticulum | 6.2.1.7 | SLC27A5 or SLC27A2 | 10749848, 10884298, 438652
MAR01875 | cholate [extracellular] + GSH [cytosol] + HCO3- [cytosol] ⇌ cholate [cytosol] + GSH [extracellular] + HCO3- [extracellular] | several | - | SLC7A9 or SLCO1A2 or SLCO1B3 | 11076394, 11076396, 14579113
MAR01879 | GSH [cytosol] + HCO3- [cytosol] + taurochenodeoxycholate [extracellular] ⇌ GSH [extracellular] + HCO3- [extracellular] + taurochenodeoxycholate [cytosol] | several | - | SLC7A9 or SLCO1A2 or SLCO1B3 | 11076394, 11076396, 14579113
MAR01884 | glycocholate [extracellular] + HCO3- [cytosol] + S-glutathionyl-2-4-dinitrobenzene [cytosol] ⇌ glycocholate [cytosol] + HCO3- [extracellular] + S-glutathionyl-2-4-dinitrobenzene [extracellular] | several | - | SLC7A9 or SLCO1A2 or SLCO1B3 | 11076394, 11076396, 14579113
MAR01868 | ATP [cytosol] + glycocholate [cytosol] + H2O [cytosol] → ADP [cytosol] + glycocholate [extracellular] + H+ [cytosol] + Pi [cytosol] | several | - | ABCB11 or ABCC3 or ABCC4 or SLC51A or SLC51B or ABCC11 | 12663868, 17404808, 11076396 Closed in the default model.
MAR01862 | glycocholate [extracellular] + Na+ [extracellular] → glycocholate [cytosol] + Na+ [cytosol] | several | - | SLC10A1 or SLC10A2 | 15297262 Closed in the default model.
MAR01863 | glycocholate [extracellular] + 2 Na+ [extracellular] → glycocholate [cytosol] + 2 Na+ [cytosol] | several | - | SLC10A1 or SLC10A2 | 11076396, 11819755, 17404808, 6384004 Closed in the default model.
MAR01876 | glycocholate [extracellular] + GSH [cytosol] + HCO3- [cytosol] → glycocholate [cytosol] + GSH [extracellular] + HCO3- [extracellular] | several | - | SLC7A9 or SLCO1A2 or SLCO1B3 | 11076394, 11076396, 14579113 Closed in the default model.
MAR01886 | chenodiol [extracellular] + glutathionyl-leukotriene C4 [cytosol] + HCO3- [cytosol] ⇌ chenodiol [cytosol] + glutathionyl-leukotriene C4 [extracellular] + HCO3- [extracellular] | several | - | SLC7A9 or SLCO1A2 or SLCO1B3 | 11076394, 11076396, 14579113
MAR01853 | ATP [cytosol] + chenodiol [cytosol] + H2O [cytosol] → ADP [cytosol] + chenodiol [extracellular] + H+ [cytosol] + Pi [cytosol] | several | - | ABCC2 or ABCC1 | 14716480, 15209530, 15297262 Closed in the default model.
MAR01864 | chenodiol [extracellular] + 2 Na+ [extracellular] → chenodiol [cytosol] + 2 Na+ [cytosol] | several | - | SLC10A1 or SLC10A2 | 11076396, 11819755, 17404808, 6384004 Closed in the default model.
MAR01887 | chenodiol [extracellular] + HCO3- [cytosol] + S-glutathionyl-2-4-dinitrobenzene [cytosol] → chenodiol [cytosol] + HCO3- [extracellular] + S-glutathionyl-2-4-dinitrobenzene [extracellular] | several | - | SLC7A9 or SLCO1A2 or SLCO1B3 | 11076394, 11076396, 14579113 Closed in the default model.
MAR01888 | chenodiol [extracellular] + HCO3- [cytosol] + S-glutathionyl-ethacrynic acid [cytosol] → chenodiol [cytosol] + HCO3- [extracellular] + S-glutathionyl-ethacrynic acid [extracellular] | several | - | SLC7A9 or SLCO1A2 or SLCO1B3 | 11076394, 11076396, 14579113 Closed in the default model.
MAR01883 | glutathionyl-leukotriene C4 [cytosol] + glycocholate [extracellular] + HCO3- [cytosol] → glutathionyl-leukotriene C4 [extracellular] + glycocholate [cytosol] + HCO3- [extracellular] | several | - | SLC7A9 or SLCO1A2 or SLCO1B3 | 11076394, 11076396, 14579113 Closed in the default model.
MAR01885 | glycocholate [extracellular] + HCO3- [cytosol] + S-glutathionyl-ethacrynic acid [cytosol] → glycocholate [cytosol] + HCO3- [extracellular] + S-glutathionyl-ethacrynic acid [extracellular] | several | - | SLC7A9 or SLCO1A2 or SLCO1B3 | 11076394, 11076396, 14579113 Closed in the default model.
MAR01872 | ATP [cytosol] + H2O [cytosol] + taurochenodeoxycholate [cytosol] → ADP [cytosol] + H+ [cytosol] + Pi [cytosol] + taurochenodeoxycholate [extracellular] | several | - | ABCB11 or ABCC1 or ABCC3 or ABCC4 or SLC51A or SLC51B | 12663868, 17404808, 11076396 Closed in the default model.
MAR01866 | 2 Na+ [extracellular] + taurochenodeoxycholate [extracellular] → 2 Na+ [cytosol] + taurochenodeoxycholate [cytosol] | several | - | SLC10A1 or SLC10A2 | 11076396, 11819755, 17404808, 6384004 Closed in the default model.
MAR01892 | glutathionyl-leukotriene C4 [cytosol] + HCO3- [cytosol] + taurochenodeoxycholate [extracellular] → glutathionyl-leukotriene C4 [extracellular] + HCO3- [extracellular] + taurochenodeoxycholate [cytosol] | several | - | SLC7A9 or SLCO1A2 or SLCO1B3 | 11076394, 11076396, 14579113 Closed in the default model.
MAR01893 | HCO3- [cytosol] + S-glutathionyl-2-4-dinitrobenzene [cytosol] + taurochenodeoxycholate [extracellular] → HCO3- [extracellular] + S-glutathionyl-2-4-dinitrobenzene [extracellular] + taurochenodeoxycholate [cytosol] | several | - | SLC7A9 or SLCO1A2 or SLCO1B3 | 11076394, 11076396, 14579113 Closed in the default model.
MAR01894 | HCO3- [cytosol] + S-glutathionyl-ethacrynic acid [cytosol] + taurochenodeoxycholate [extracellular] → HCO3- [extracellular] + S-glutathionyl-ethacrynic acid [extracellular] + taurochenodeoxycholate [cytosol] | several | - | SLC7A9 or SLCO1A2 or SLCO1B3 | 11076394, 11076396, 14579113 Closed in the default model.
MAR01880 | cholate [extracellular] + glutathionyl-leukotriene C4 [cytosol] + HCO3- [cytosol] → cholate [cytosol] + glutathionyl-leukotriene C4 [extracellular] + HCO3- [extracellular] | several | - | SLC7A9 or SLCO1A2 or SLCO1B3 | 11076394, 11076396, 14579113 Closed in the default model.
MAR01881 | cholate [extracellular] + HCO3- [cytosol] + S-glutathionyl-2-4-dinitrobenzene [cytosol] → cholate [cytosol] + HCO3- [extracellular] + S-glutathionyl-2-4-dinitrobenzene [extracellular] | several | - | SLC7A9 or SLCO1A2 or SLCO1B3 | 11076394, 11076396, 14579113 Closed in the default model.
MAR01882 | cholate [extracellular] + HCO3- [cytosol] + S-glutathionyl-ethacrynic acid [cytosol] → cholate [cytosol] + HCO3- [extracellular] + S-glutathionyl-ethacrynic acid [extracellular] | several | - | SLC7A9 or SLCO1A2 or SLCO1B3 | 11076394, 11076396, 14579113 Closed in the default model.
MAR01896 | ATP [cytosol] + bilirubin-bisglucuronoside [cytosol] + H2O [cytosol] → ADP [cytosol] + bilirubin-bisglucuronoside [extracellular] + H+ [cytosol] + Pi [cytosol] | several | - | ABCC2 or ABCC1 or ABCC3 | 16983557, 16847695 Closed in the default model.
MAR01865 | 2 Na+ [extracellular] + taurocholate [extracellular] → 2 Na+ [cytosol] + taurocholate [cytosol] | several | - | SLC10A1 or SLC10A2 | 11076396, 11819755, 17404808, 6384004 Closed in the default model.
MAR01870 | ATP [cytosol] + H2O [cytosol] + taurocholate [cytosol] → ADP [cytosol] + H+ [cytosol] + Pi [cytosol] + taurocholate [extracellular] | several | - | ABCB11 or ABCC3 or ABCC4 or SLC51A or SLC51B or ABCC11 | 12663868, 17404808, 11076396 Closed in the default model.
MAR01877 | GSH [cytosol] + HCO3- [cytosol] + taurocholate [extracellular] → GSH [extracellular] + HCO3- [extracellular] + taurocholate [cytosol] | several | - | SLC7A9 or SLCO1A2 or SLCO1B3 | 11076394, 11076396, 14579113 Closed in the default model.
MAR01889 | glutathionyl-leukotriene C4 [cytosol] + HCO3- [cytosol] + taurocholate [extracellular] → glutathionyl-leukotriene C4 [extracellular] + HCO3- [extracellular] + taurocholate [cytosol] | several | - | SLC7A9 or SLCO1A2 or SLCO1B3 | 11076394, 11076396, 14579113 Closed in the default model.
MAR01890 | HCO3- [cytosol] + S-glutathionyl-2-4-dinitrobenzene [cytosol] + taurocholate [extracellular] → HCO3- [extracellular] + S-glutathionyl-2-4-dinitrobenzene [extracellular] + taurocholate [cytosol] | several | - | SLC7A9 or SLCO1A2 or SLCO1B3 | 11076394, 11076396, 14579113 Closed in the default model.
MAR01891 | HCO3- [cytosol] + S-glutathionyl-ethacrynic acid [cytosol] + taurocholate [extracellular] → HCO3- [extracellular] + S-glutathionyl-ethacrynic acid [extracellular] + taurocholate [cytosol] | several | - | SLC7A9 or SLCO1A2 or SLCO1B3 | 11076394, 11076396, 14579113 Closed in the default model.
MAR01867 | glycochenodeoxycholate [extracellular] + 2 Na+ [extracellular] → glycochenodeoxycholate [cytosol] + 2 Na+ [cytosol] | several | - | SLC10A1 or SLC10A2 | 11076396, 11819755, 17404808, 6384004 Closed in the default model.
MAR01874 | ATP [cytosol] + glycochenodeoxycholate [cytosol] + H2O [cytosol] → ADP [cytosol] + glycochenodeoxycholate [extracellular] + H+ [cytosol] + Pi [cytosol] | several | - | ABCB11 or ABCC3 or ABCC4 or SLC51A or SLC51B | 12663868, 17404808, 11076396 Closed in the default model.

Genes: STS, SLC27A5, SLC27A2, ABCC2, ABCC1, SLC10A1, SLC10A2, ABCB11, ABCC3, ABCC4, SLC51A, SLC51B, ABCC11, SLC7A9, SLCO1A2, SLCO1B3